One subsystem of 1648923.37 (emmamglass/ProbioticsAndWomensHealth), a genome-scale metabolic model of Bacillus paralicheniformis: 8 reactions and 14 genes.
The model file names no subsystems; reactions are grouped by the subsystem or pathway that their identifiers have in BiGG, VMH, KEGG or MetaCyc, so a group may be only a fragment of its pathway.
The model names genes by KEGG entries, such as blh:BaLi_c23350. These are probably homologs, not this organism's own genes.

1. D-Glucuronolactone:NAD+ oxidoreductase, EC 1.2.1.3
   Glucurone + 2 H2O + NAD <=> NADH + 3 H+ + D-Glucarate  (cytosol)
   Genes: blh:BaLi_c23350 or blh:BaLi_c40250

2. D-Glucarate hydro-lyase, EC 4.2.1.40
   D-Glucarate <=> 5-Dehydro-4-deoxy-D-glucarate + H2O  (cytosol)
   Genes: blh:BaLi_c03050

3. 5-Dehydro-4-deoxy-D-glucarate hydro-lyase (decarboxylating), EC 4.2.1.41
   5-Dehydro-4-deoxy-D-glucarate + H+ => H2O + CO2 + 2,5-Dioxopentanoate  (cytosol)
   Genes: blh:BaLi_c03020

4. D-glucarate hydro-lyase, EC 4.2.1.40
   D-Glucarate <=> 2-Dehydro-3-deoxy-D-glucarate + H2O  (cytosol)
   Genes: blh:BaLi_c03050

5. rxn07486, EC 2.7.1.69
   L-Ascorbate + Protein N-pros-phosphohistidine <=> L-Ascorbate 6-phosphate + Protein histidine  (cytosol)
   Genes: bcir:C2I06_15950 or blh:BaLi_c05130 or jpo:G7058_03720 or blh:BaLi_c05120 or blh:BaLi_c05140

6. L-ascorbate 6-phosphate lactonase, EC 3.1.1.-
   H2O + L-Ascorbate 6-phosphate <=> 3-keto-L-gulonate-6-phosphate  (cytosol)
   Genes: lcl:LOCK919_0389 or hsu:HLASF_1328 or plut:EI981_01725

7. D-galactarate hydro-lyase, EC 4.2.1.42
   D-Mucic acid => H2O + 5-Dehydro-4-deoxy-D-glucarate  (cytosol)
   Genes: blh:BaLi_c03070

8. L-Arabinose:NAD+ 1-oxidoreductase, EC 1.1.1.46
   NAD + alpha-L-Arabinose <=> L-Arabinono-1,4-lactone + NADH + H+  (cytosol)
   Genes: nge:Natgr_2452

Genes: blh:BaLi_c03050, blh:BaLi_c23350, blh:BaLi_c40250, bcir:C2I06_15950, blh:BaLi_c05130, jpo:G7058_03720, blh:BaLi_c05120, blh:BaLi_c05140, lcl:LOCK919_0389, hsu:HLASF_1328, plut:EI981_01725, blh:BaLi_c03070, nge:Natgr_2452, blh:BaLi_c03020

Subsystem: Ascorbate and aldarate metabolism